EMBL GEMs Intestinimonas butyriciproducens AF211: Tyrosine, Tryptophan, and Phenylalanine Metabolism
Organism: Intestinimonas butyriciproducens AF211
20 reactions and 25 genes.
The model file names no subsystems; reactions are grouped by the subsystem or pathway that their identifiers have in BiGG, VMH, KEGG or MetaCyc, so a group may be only a fragment of its pathway.

1. 3-deoxy-D-arabino-heptulosonate 7-phosphate synthetase, EC 2.5.1.54
   D-Erythrose 4-phosphate + H2O + Phosphoenolpyruvate → 2-Dehydro-3-deoxy-D-arabino-heptonate 7-phosphate + Phosphate  (cytosol)
   Genes: WP_033116932.1

2. 3-dehydroquinate synthase, EC 4.2.3.4
   2-Dehydro-3-deoxy-D-arabino-heptonate 7-phosphate → 3-Dehydroquinate + Phosphate  (cytosol)
   Genes: WP_058118511.1

3. 3-dehydroquinate dehydratase, irreversible, EC 4.2.1.10
   3-Dehydroquinate → 3-Dehydroshikimate + H2O  (cytosol)
   Genes: aroQ [WP_033116937_1]

4. Shikimate dehydrogenase, EC 1.1.1.282
   3-Dehydroshikimate + H+ + NADPH ⇌ NADP+ + Shikimate  (cytosol)
   Genes: WP_082636130.1

5. Shikimate kinase, EC 2.7.1.71
   ATP + Shikimate → ADP + H+ + Shikimate 5-phosphate  (cytosol)
   Genes: SRB521_RS00275 [WP_058116781_1] or SRB521_RS14435 [WP_058118514_1]

6. 3-phosphoshikimate 1-carboxyvinyltransferase, EC 2.5.1.19
   Phosphoenolpyruvate + Shikimate 5-phosphate ⇌ 5-O-(1-Carboxyvinyl)-3-phosphoshikimate + Phosphate  (cytosol)
   Genes: WP_058118512.1

7. Chorismate synthase, EC 4.2.3.5
   5-O-(1-Carboxyvinyl)-3-phosphoshikimate → Chorismate + Phosphate  (cytosol)
   Genes: WP_058118513.1

8. Anthranilate synthase, EC 4.1.3.27
   Chorismate + L-Glutamine → Anthranilate + L-Glutamate + H+ + Pyruvate  (cytosol)
   Genes: WP_058117340.1 or WP_058117778.1 or (WP_058117777.1 and WP_058117778.1)

9. Anthranilate phosphoribosyltransferase, EC 2.4.2.18
   Anthranilate + 5-Phospho-alpha-D-ribose 1-diphosphate → Diphosphate + N-(5-Phospho-D-ribosyl)anthranilate  (cytosol)
   Genes: WP_058117778.1 or WP_058117779.1

10. Phosphoribosylanthranilate isomerase (irreversible), EC 5.3.1.24
   N-(5-Phospho-D-ribosyl)anthranilate → 1-(2-Carboxyphenylamino)-1-deoxy-D-ribulose 5-phosphate  (cytosol)
   Genes: WP_058117781.1

11. Indole-3-glycerol-phosphate synthase, EC 4.1.1.48
   1-(2-Carboxyphenylamino)-1-deoxy-D-ribulose 5-phosphate + H+ → C'-(3-Indolyl)-glycerol 3-phosphate + CO2 + H2O  (cytosol)
   Genes: WP_058117780.1

12. Tryptophan synthase (indoleglycerol phosphate), EC 4.2.1.20
   C'-(3-Indolyl)-glycerol 3-phosphate + L-Serine → Glyceraldehyde 3-phosphate + H2O + L-Tryptophan  (cytosol)
   Genes: WP_033119032.1 and WP_058117782.1

13. Tryptophan synthase (indoleglycerol phosphate), EC 4.2.1.20
   C'-(3-Indolyl)-glycerol 3-phosphate → Glyceraldehyde 3-phosphate + Indole  (cytosol)
   Genes: WP_058117782.1

14. Tryptophan synthase (indole), EC 4.2.1.20
   Indole + L-Serine → H2O + L-Tryptophan  (cytosol)
   Genes: WP_033119032.1

15. Phenylalanine transaminase, EC 2.6.1.9
   2-Oxoglutarate + L-Phenylalanine ⇌ L-Glutamate + Phenylpyruvate  (cytosol)
   Genes: WP_033119227.1 or WP_058117281.1 or WP_058117582.1 or WP_058117801.1 or WP_058118218.1 or WP_058118225.1

16. Tyrosine transaminase, EC 2.6.1.1, 2.6.1.5, 2.6.1.57
   2-Oxoglutarate + L-Tyrosine ⇌ 3-(4-Hydroxyphenyl)pyruvate + L-Glutamate  (cytosol)
   Genes: WP_033119227.1 or WP_058117281.1 or WP_058117582.1 or WP_058117801.1 or WP_058118218.1 or WP_058118225.1

17. Indolepyruvate ferredoxin oxidoreductase (phenylpyvurate)
   CoA + Phenylpyruvate + Ferredoxin (oxidized form 4:2) ⇌ CO2 + H+ + Phenylacetyl-CoA + Ferredoxin (reduced form 4:2)  (cytosol)

18. Chorismate mutase, EC 5.4.99.5
   Chorismate → Prephenate  (cytosol)
   Genes: WP_033116932.1 or SRB521_RS10200 [WP_033117862_1] or WP_052082543.1

19. Prephenate dehydrogenase, EC 1.3.1.12
   NAD+ + Prephenate → 3-(4-Hydroxyphenyl)pyruvate + CO2 + NADH  (cytosol)
   Genes: WP_058118272.1

20. Prephenate dehydratase, EC 4.2.1.91
   H+ + Prephenate → CO2 + H2O + Phenylpyruvate  (cytosol)
   Genes: WP_052082543.1